One subsystem of NT5049 (franciscozorrilla/melanie_screen_GEMs), a genome-scale metabolic model of an organism or community that the file does not name: 23 reactions and 26 genes.
The model file names no subsystems; reactions are grouped by the subsystem or pathway that their identifiers have in BiGG, VMH, KEGG or MetaCyc, so a group may be only a fragment of its pathway.

1. 3-deoxy-D-arabino-heptulosonate 7-phosphate synthetase, EC 2.5.1.54
   D-Erythrose 4-phosphate + H2O + Phosphoenolpyruvate → 2-Dehydro-3-deoxy-D-arabino-heptonate 7-phosphate + Phosphate  (cytosol)
   Genes: NZ_LR699004_1_2177

2. 3-dehydroquinate synthase, EC 4.2.3.4
   2-Dehydro-3-deoxy-D-arabino-heptonate 7-phosphate → 3-Dehydroquinate + Phosphate  (cytosol)
   Genes: NZ_LR699004_1_1955 or NZ_LR699004_1_978

3. 3-dehydroquinate dehydratase, irreversible, EC 4.2.1.10
   3-Dehydroquinate → 3-Dehydroshikimate + H2O  (cytosol)
   Genes: NZ_LR699004_1_1492

4. Shikimate dehydrogenase, EC 1.1.1.282
   3-Dehydroshikimate + H+ + Nicotinamide adenine dinucleotide phosphate - reduced ⇌ Nicotinamide adenine dinucleotide phosphate + Shikimate  (cytosol)
   Genes: NZ_LR699004_1_2864

5. Shikimate kinase, EC 2.7.1.71
   ATP + Shikimate → ADP + H+ + Shikimate 5-phosphate  (cytosol)
   Genes: NZ_LR699004_1_978

6. 3-phosphoshikimate 1-carboxyvinyltransferase, EC 2.5.1.19
   Phosphoenolpyruvate + Shikimate 5-phosphate ⇌ 5-O-(1-Carboxyvinyl)-3-phosphoshikimate + Phosphate  (cytosol)
   Genes: NZ_LR699004_1_1937

7. Chorismate synthase, EC 4.2.3.5
   5-O-(1-Carboxyvinyl)-3-phosphoshikimate → Chorismate + Phosphate  (cytosol)
   Genes: NZ_LR699004_1_2860

8. Anthranilate synthase, EC 4.1.3.27
   Chorismate + L-Glutamine → Anthranilate + L-Glutamate + H+ + Pyruvate  (cytosol)
   Genes: NZ_LR699004_1_2319 or NZ_LR699004_1_3781 or NZ_LR699004_1_4440 or NZ_LR699004_1_4441 or NZ_LR699004_1_4442 or (NZ_LR699004_1_4440 and NZ_LR699004_1_4441)

9. Anthranilate phosphoribosyltransferase, EC 2.4.2.18
   Anthranilate + 5-Phospho-alpha-D-ribose 1-diphosphate → Diphosphate + N-(5-Phospho-D-ribosyl)anthranilate  (cytosol)
   Genes: NZ_LR699004_1_4440 or NZ_LR699004_1_4442

10. Phosphoribosylanthranilate isomerase (irreversible), EC 5.3.1.24
   N-(5-Phospho-D-ribosyl)anthranilate → 1-(2-Carboxyphenylamino)-1-deoxy-D-ribulose 5-phosphate  (cytosol)
   Genes: NZ_LR699004_1_4444

11. Indole-3-glycerol-phosphate synthase, EC 4.1.1.48
   1-(2-Carboxyphenylamino)-1-deoxy-D-ribulose 5-phosphate + H+ → C'-(3-Indolyl)-glycerol 3-phosphate + CO2 + H2O  (cytosol)
   Genes: NZ_LR699004_1_4443

12. Tryptophan synthase (indoleglycerol phosphate), EC 4.2.1.20
   C'-(3-Indolyl)-glycerol 3-phosphate + L-Serine → Glyceraldehyde 3-phosphate + H2O + L-Tryptophan  (cytosol)
   Genes: NZ_LR699004_1_4445 or (NZ_LR699004_1_2529 and NZ_LR699004_1_4439) or (NZ_LR699004_1_2529 and NZ_LR699004_1_4445) or (NZ_LR699004_1_4439 and NZ_LR699004_1_4445)

13. Tryptophan synthase (indoleglycerol phosphate), EC 4.2.1.20
   C'-(3-Indolyl)-glycerol 3-phosphate → Glyceraldehyde 3-phosphate + Indole  (cytosol)
   Genes: NZ_LR699004_1_4445

14. Tryptophan synthase (indole), EC 4.2.1.20
   Indole + L-Serine → H2O + L-Tryptophan  (cytosol)
   Genes: NZ_LR699004_1_2529 or NZ_LR699004_1_4439

15. Phenylalanine transaminase, EC 2.6.1.9
   2-Oxoglutarate + L-Phenylalanine ⇌ L-Glutamate + Phenylpyruvate  (cytosol)
   Genes: NZ_LR699004_1_160 or NZ_LR699004_1_2178 or NZ_LR699004_1_3138

16. Tyrosine transaminase, EC 2.6.1.1, 2.6.1.5, 2.6.1.57
   2-Oxoglutarate + L-Tyrosine ⇌ 3-(4-Hydroxyphenyl)pyruvate + L-Glutamate  (cytosol)
   Genes: NZ_LR699004_1_160 or NZ_LR699004_1_2178 or NZ_LR699004_1_3138

17. Indolepyruvate ferredoxin oxidoreductase (hydroxyphenylpyvurate)
   3-(4-Hydroxyphenyl)pyruvate + Coenzyme A + Ferredoxin (oxidized form 4:2) ⇌ CO2 + H+ + 4 Hydroxyphenylacetyl CoA C29H42N7O18P3S + Ferredoxin (reduced form 4:2)  (cytosol)
   Genes: NZ_LR699004_1_2358 or (NZ_LR699004_1_2390 and NZ_LR699004_1_2391 and NZ_LR699004_1_2393)

18. Indolepyruvate ferredoxin oxidoreductase (phenylpyvurate)
   Coenzyme A + Phenylpyruvate + Ferredoxin (oxidized form 4:2) ⇌ CO2 + H+ + Phenylacetyl-CoA + Ferredoxin (reduced form 4:2)  (cytosol)
   Genes: NZ_LR699004_1_2358 or (NZ_LR699004_1_2390 and NZ_LR699004_1_2391 and NZ_LR699004_1_2393)

19. Indolepyruvate ferredoxin oxidoreductase
   Coenzyme A + Indolepyruvate + Ferredoxin (oxidized form 4:2) ⇌ CO2 + H+ + Ferredoxin (reduced form 4:2) + S-2-(indol-3-yl)acetyl-CoA  (cytosol)
   Genes: NZ_LR699004_1_2358 or (NZ_LR699004_1_2390 and NZ_LR699004_1_2391 and NZ_LR699004_1_2393)

20. Chorismate mutase, EC 5.4.99.5
   Chorismate → Prephenate  (cytosol)
   Genes: NZ_LR699004_1_2176 or NZ_LR699004_1_2177 or NZ_LR699004_1_2179

21. Prephenate dehydrogenase, EC 1.3.1.12
   Nicotinamide adenine dinucleotide + Prephenate → 3-(4-Hydroxyphenyl)pyruvate + CO2 + Nicotinamide adenine dinucleotide - reduced  (cytosol)
   Genes: NZ_LR699004_1_2176

22. Prephenate dehydratase, EC 4.2.1.91
   H+ + Prephenate → CO2 + H2O + Phenylpyruvate  (cytosol)
   Genes: NZ_LR699004_1_2179

23. Indole 3 pyruvate decarboxylase, EC 4.1.1.74
   H+ + Indolepyruvate ⇌ CO2 + Indole 3 acetaldehyde  (cytosol)

Genes: NZ_LR699004_1_4440, NZ_LR699004_1_4442, NZ_LR699004_1_2319, NZ_LR699004_1_3781, NZ_LR699004_1_4441, NZ_LR699004_1_2176, NZ_LR699004_1_2177, NZ_LR699004_1_2179, NZ_LR699004_1_2860, NZ_LR699004_1_1955, NZ_LR699004_1_978, NZ_LR699004_1_1492, NZ_LR699004_1_4443, NZ_LR699004_1_2358, NZ_LR699004_1_2390, NZ_LR699004_1_2391, NZ_LR699004_1_2393, NZ_LR699004_1_160, NZ_LR699004_1_2178, NZ_LR699004_1_3138, NZ_LR699004_1_4444, NZ_LR699004_1_1937, NZ_LR699004_1_2864, NZ_LR699004_1_4445, NZ_LR699004_1_2529, NZ_LR699004_1_4439

Subsystem: Tyrosine, Tryptophan, and Phenylalanine Metabolism